D-Glutamine and D-glutamate metabolism in Streptococcus gordonii
Subsystem of 1302.83 (emmamglass/PATHGENN), a genome-scale metabolic model of Streptococcus gordonii. It holds 3 reactions and 4 genes.
The model file names no subsystems; reactions are grouped by the subsystem or pathway that their identifiers have in BiGG, VMH, KEGG or MetaCyc, so a group may be only a fragment of its pathway.
Gene identifiers with a prefix, such as metz:METMT2_0819, appear to be sequence matches in KEGG and can belong to other species.

- L-Alanine + UDP-MurNAc + ATP → UDP-N-acetylmuramoyl-L-alanine + ADP + Phosphate + H+ in the cytosol. UDP-N-acetylmuramate:L-alanine ligase (ADP-forming) (EC 6.3.2.8), encoded by metz:METMT2_0819 or sgo:SGO_0515.
- UDP-N-acetylmuramoyl-L-alanine + ATP + D-Glutamate → UDP-N-acetylmuramoyl-L-alanyl-D-glutamate + ADP + Phosphate + H+ in the cytosol. UDP-N-acetylmuramoyl-L-alanine:D-glutamate ligase(ADP-forming) (EC 6.3.2.9), encoded by sgo:SGO_0671.
- L-Glutamate ⇌ D-Glutamate in the cytosol. Glutamate Racemase (EC 5.1.1.3), encoded by sgo:SGO_1676.